Lysine biosynthesis in Bacillus mycoides ATCC 6462
Subsystem of EMBL GEMs Bacillus mycoides ATCC 6462, a genome-scale metabolic model of Bacillus mycoides ATCC 6462. It holds 3 reactions and 2 genes.
The model file names no subsystems; reactions are grouped by the subsystem or pathway that their identifiers have in BiGG, VMH, KEGG or MetaCyc, so a group may be only a fragment of its pathway.

reaction | equation | compartment | EC | gene rule | PMID
L-2,3,4,5-tetrahydrodipicolinate N2-acetyltransferase | Acetyl-CoA + H2O + 2,3,4,5-Tetrahydrodipicolinate => CoA + N-Acetyl-L-2-amino-6-oxopimelate | cytosol | 2.3.1.89 | WP_003189261.1 | -
E N-acetyl-L,L-diaminopimelate aminotransferase | L-Glutamate + N-Acetyl-L-2-amino-6-oxopimelate <=> 2-Oxoglutarate + N6-Acetyl-LL-2,6-diaminoheptanedioate | cytosol | 2.6.1.- | WP_002127942.1 | -
N-acetyl-L,L-diaminopimelate deacetylase | H2O + N6-Acetyl-LL-2,6-diaminoheptanedioate <=> LL-2,6-Diaminoheptanedioate + Acetate | cytosol | 3.5.1.47 | - | -